Pathway: Valine, leucine and isoleucine degradation - Nitratidesulfovibrio vulgaris Hildenborough
KEGG pathway dvu00280
Organism: Nitratidesulfovibrio vulgaris Hildenborough (Prokaryotes > Bacteria > Thermodesulfobacteriota > Nitratidesulfovibrio)
Derived from the reference map by orthology, which does not show that the pathway is active here.
Class: Metabolism > Amino acid metabolism

[Reactions]
  L-Leucine <=> 4-Methyl-2-oxopentanoate. L-Leucine + 2-Oxoglutarate <=> 4-Methyl-2-oxopentanoate + L-Glutamate (R01090, EC 2.6.1.42). Catalysed by branched-chain amino acid aminotransferase: DVU_3047, ilvE (DVU_3197).
  Enzyme N6-(dihydrolipoyl)lysine => Enzyme N6-(lipoyl)lysine. Enzyme N6-(dihydrolipoyl)lysine + NAD+ <=> Enzyme N6-(lipoyl)lysine + NADH + H+ (R07618, EC 1.8.1.4). Catalysed by dihydrolipoyl dehydrogenase: lpdA (DVU_1423).
  L-Valine <=> 3-Methyl-2-oxobutanoic acid. L-Valine + 2-Oxoglutarate <=> 3-Methyl-2-oxobutanoic acid + L-Glutamate (R01214, EC 2.6.1.42). Catalysed by branched-chain amino acid aminotransferase: DVU_3047, ilvE.
  L-Isoleucine <=> (S)-3-Methyl-2-oxopentanoic acid. L-Isoleucine + 2-Oxoglutarate <=> (S)-3-Methyl-2-oxopentanoic acid + L-Glutamate (R02199, EC 2.6.1.42). Catalysed by branched-chain amino acid aminotransferase: DVU_3047, ilvE.
